Path2Models BMID000000141932: Fructose and mannose metabolism
Organism: Rhizobium fredii (strain HH103)
18 reactions and 20 genes.
The model assigns no subsystems; reactions are grouped by the KEGG pathway of their KEGG reaction, so a group may be only a fragment of its pathway. Arrows are two-way because the pipeline did not curate directions.

- D-fructofuranose 1,6-bisphosphate(4-) <=> D-glyceraldehyde 3-phosphate + glycerone phosphate in the intracellular. D-fructose-1,6-bisphosphate D-glyceraldehyde-3-phosphate-lyase (glycerone-phosphate-forming) (EC 4.1.2.13), encoded by SFHH103_02822 or SFHH103_05672 or SFHH103_05882.
- glycerone phosphate <=> D-glyceraldehyde 3-phosphate in the intracellular. D-glyceraldehyde-3-phosphate aldose-ketose-isomerase (EC 5.3.1.1), encoded by SFHH103_01161 or SFHH103_05477.
- D-glyceraldehyde + glycerone phosphate <=> D-fructofuranose 1-phosphate(2-) in the intracellular. D-Fructose 1-phosphate D-glyceraldehyde-3-phosphate-lyase (EC 4.1.2.13), encoded by SFHH103_02822 or SFHH103_05672 or SFHH103_05882.
- (S)-lactaldehyde + glycerone phosphate <=> L-fuculose 1-phosphate(2-) in the intracellular. L-Fuculose-1-phosphate lactaldehyde-lyase (EC 4.1.2.17), encoded by SFHH103_05998.
- H(+) + D-fructofuranose 1,6-bisphosphate(4-) + ADP <=> ATP + beta-D-fructofuranose 6-phosphate(2-) in the intracellular. ATP:D-fructose-6-phosphate 1-phosphotransferase (EC 2.7.1.11), encoded by SFHH103_04631 or SFHH103_05879.
- H2O + D-fructofuranose 1,6-bisphosphate(4-) <=> beta-D-fructofuranose 6-phosphate(2-) + phosphate in the intracellular. D-Fructose-1,6-bisphosphate 1-phosphohydrolase (EC 3.1.3.11), encoded by SFHH103_05879 or SFHH103_04631.
- H(+) + ADP + beta-D-fructofuranose 6-phosphate(2-) <=> beta-D-fructofuranose + ATP in the intracellular. ATP:D-fructose 6-phosphotransferase (EC 2.7.1.1, 2.7.1.4), encoded by SFHH103_00111 or SFHH103_03077.
- alpha-D-glucose <=> beta-D-fructofuranose in the intracellular. alpha-D-Glucose aldose-ketose-isomerase (EC 5.3.1.5), encoded by SFHH103_02958.
- H(+) + NADH(2-) + beta-D-fructofuranose <=> D-mannitol + NAD(+) in the intracellular. D-Mannitol:NAD+ 2-oxidoreductase (EC 1.1.1.11, 1.1.1.67), encoded by SFHH103_02334.
- beta-D-fructofuranose 6-phosphate(2-) <=> D-mannopyranose 6-phosphate(2-) in the intracellular. D-mannose-6-phosphate aldose-ketose-isomerase (EC 5.3.1.8), encoded by SFHH103_03079.
- 2 H(+) + D-mannopyranose 6-phosphate(2-) + Protein histidine <=> D-mannopyranose + Protein N(pi)-phospho-L-histidine in the intracellular. Protein-N(pai)-phosphohistidine:sugar N(pai)-phosphotransferase (EC 2.7.1.69), encoded by SFHH103_03539.
- H(+) + D-mannopyranose 6-phosphate(2-) + ADP <=> D-mannopyranose + ATP in the intracellular. ATP:D-mannose 6-phosphotransferase (EC 2.7.1.1, 2.7.1.7), encoded by SFHH103_03539.
- alpha-D-mannose 1-phosphate(2-) <=> D-mannopyranose 6-phosphate(2-) in the intracellular. D-mannose 6-phosphate 1,6-phosphomutase (EC 5.4.2.8), encoded by SFHH103_04264 or SFHH103_05652.
- H(+) + D-fructofuranose 1,6-bisphosphate(4-) + phosphate <=> diphosphate(3-) + beta-D-fructofuranose 6-phosphate(2-) in the intracellular. diphosphate:D-fructose-6-phosphate 1-phosphotransferase (EC 2.7.1.90), encoded by SFHH103_02019 or SFHH103_04631 or SFHH103_05879.
- H(+) + GTP + alpha-D-mannose 1-phosphate(2-) <=> diphosphate(3-) + GDP-alpha-D-mannose in the intracellular. GTP:alpha-D-mannose-1-phosphate guanylyltransferase (EC 2.7.7.13), encoded by SFHH103_04263.
- H2O + GDP-4-dehydro-6-deoxy-alpha-D-mannose(2-) <=> GDP-alpha-D-mannose in the intracellular. GDP-mannose 4,6-hydro-lyase (GDP-4-dehydro-6-deoxy-D-mannose-forming) (EC 4.2.1.47), encoded by SFHH103_04266.
- H(+) + GDP-alpha-D-mannose + phosphate <=> H(+) + GDP(2-) + alpha-D-mannose 1-phosphate(2-) in the intracellular. GDP:D-mannose-1-phosphate guanylyltransferase (EC 2.7.7.22), encoded by SFHH103_04263.
- H(+) + GDP-4-dehydro-6-deoxy-alpha-D-mannose(2-) + NADPH <=> GDP-beta-L-fucose(2-) + NADP(+) in the intracellular. GDP-L-fucose:NADP+ 4-oxidoreductase (3,5-epimerizing) (EC 1.1.1.271), encoded by SFHH103_04267.

Genes: SFHH103_02822, SFHH103_05672, SFHH103_05882, SFHH103_01161, SFHH103_05477, SFHH103_04631, SFHH103_05879, SFHH103_02958, SFHH103_02334, SFHH103_03539, SFHH103_00111, SFHH103_03077, SFHH103_03079, SFHH103_04264, SFHH103_05652, SFHH103_04267, SFHH103_04266, SFHH103_04263, SFHH103_02019, SFHH103_05998